Carbon fixation in photosynthetic organisms - Shigella flexneri 2002017 (serotype Fxv)
KEGG pathway sfe00710
Organism: Shigella flexneri 2002017 (serotype Fxv) (Prokaryotes > Bacteria > Enterobacteria > Shigella)
The steps and any description are KEGG's general ones. This genome's genes are matched to them by orthology.
Class: Metabolism > Energy metabolism

CAM (Crassulacean acid metabolism), dark (module M00168, complete in this genome):
1. Phosphoenolpyruvate + CO2 => Oxaloacetate. Orthophosphate + Oxaloacetate <=> H2O + Phosphoenolpyruvate + CO2 (R00345, EC 4.1.1.31). Catalysed by phosphoenolpyruvate carboxylase: ppc (SFxv_4396).
2. Oxaloacetate => (S)-Malate. (S)-Malate + NAD+ <=> Oxaloacetate + NADH + H+ (R00342, EC 1.1.1.37). Catalysed by malate dehydrogenase: mdh (SFxv_3587).

Reductive pentose phosphate cycle (Calvin cycle) (module M00165, partly present):
1. CO2 + D-Ribulose 1,5-bisphosphate => 3-Phospho-D-glycerate. Reaction R00024. No gene is listed for this step.
2. 3-Phospho-D-glycerate => 3-Phospho-D-glyceroyl phosphate. ATP + 3-Phospho-D-glycerate <=> ADP + 3-Phospho-D-glyceroyl phosphate (R01512, EC 2.7.2.3). Catalysed by phosphoglycerate kinase: pgk (SFxv_3190).
3. 3-Phospho-D-glyceroyl phosphate => D-Glyceraldehyde 3-phosphate. D-Glyceraldehyde 3-phosphate + Orthophosphate + NAD+ <=> 3-Phospho-D-glyceroyl phosphate + NADH + H+ (R01061, EC 1.2.1.12). Catalysed by glyceraldehyde 3-phosphate dehydrogenase (phosphorylating): gapA (SFxv_1630).
4. D-Glyceraldehyde 3-phosphate <=> Glycerone phosphate (R01015, EC 5.3.1.1). Catalysed by triosephosphate isomerase (TIM): tpiA (SFxv_4358).
5. D-Glyceraldehyde 3-phosphate + Glycerone phosphate => D-Fructose 1,6-bisphosphate. D-Fructose 1,6-bisphosphate <=> Glycerone phosphate + D-Glyceraldehyde 3-phosphate (R01068, EC 4.1.2.13). Catalysed by fructose-bisphosphate aldolase, class II: fbaA (SFxv_3189); fructose-bisphosphate aldolase, class I: fbaB (SFxv_2388).
6. D-Fructose 1,6-bisphosphate => D-Fructose 6-phosphate. D-Fructose 1,6-bisphosphate + H2O <=> D-Fructose 6-phosphate + Orthophosphate (R00762, EC 3.1.3.11). Catalysed by fructose-1,6-bisphosphatase II: yggF (SFxv_3199), glpX (SFxv_4364); fructose-1,6-bisphosphatase I: fbp (SFxv_4643).
7. D-Fructose 6-phosphate + D-Glyceraldehyde 3-phosphate <=> D-Erythrose 4-phosphate + D-Xylulose 5-phosphate (R01067, EC 2.2.1.1). Catalysed by transketolase: tktB (SFxv_2761), tktA (SFxv_3204).
8. D-Erythrose 4-phosphate + Glycerone phosphate => Sedoheptulose 1,7-bisphosphate. Sedoheptulose 1,7-bisphosphate <=> Glycerone phosphate + D-Erythrose 4-phosphate (R01829, EC 4.1.2.13). Catalysed by fructose-bisphosphate aldolase, class II: fbaA; fructose-bisphosphate aldolase, class I: fbaB.
9. From the product of step 7: D-Erythrose 4-phosphate + D-Fructose 6-phosphate => Sedoheptulose 7-phosphate + D-Glyceraldehyde 3-phosphate. Sedoheptulose 7-phosphate + D-Glyceraldehyde 3-phosphate <=> D-Erythrose 4-phosphate + D-Fructose 6-phosphate (R08575, EC 2.2.1.2). Catalysed by transaldolase: talB (SFxv_0007), talA (SFxv_2760).
10. From the product of step 8: Sedoheptulose 1,7-bisphosphate => Sedoheptulose 7-phosphate. Reaction R01845. No gene is listed for this step.
11. Sedoheptulose 7-phosphate + D-Glyceraldehyde 3-phosphate <=> D-Ribose 5-phosphate + D-Xylulose 5-phosphate (R01641, EC 2.2.1.1). Catalysed by transketolase: tktB, tktA.
12. D-Ribose 5-phosphate <=> D-Ribulose 5-phosphate (R01056, EC 5.3.1.6). Catalysed by ribose 5-phosphate isomerase A: rpiA (SFxv_3179).
13. From the product of step 11: D-Xylulose 5-phosphate => D-Ribulose 5-phosphate. D-Ribulose 5-phosphate <=> D-Xylulose 5-phosphate (R01529, EC 5.1.3.1). Catalysed by ribulose-phosphate 3-epimerase: rpe (SFxv_3715).
14. D-Ribulose 5-phosphate => D-Ribulose 1,5-bisphosphate. ATP + D-Ribulose 5-phosphate <=> ADP + D-Ribulose 1,5-bisphosphate (R01523, EC 2.7.1.19). Catalysed by phosphoribulokinase: prkB (SFxv_3685).

Further reactions:
- Oxaloacetate => Phosphoenolpyruvate. ATP + Oxaloacetate <=> ADP + Phosphoenolpyruvate + CO2 (R00341, EC 4.1.1.49). Catalysed by phosphoenolpyruvate carboxykinase (ATP): pck (SFxv_3735).
- (S)-Malate <=> Pyruvate + CO2. (S)-Malate + NADP+ <=> Pyruvate + CO2 + NADPH + H+ (R00216, EC 1.1.1.40). Catalysed by malate dehydrogenase (oxaloacetate-decarboxylating)(NADP+): maeB (SFxv_2759).

Compounds on the reference map, across all species:
H2O; CO2; Pyruvate; Oxaloacetate; L-Alanine; L-Aspartate; Phosphoenolpyruvate; D-Fructose 6-phosphate; Glycerone phosphate; D-Ribose 5-phosphate; D-Glyceraldehyde 3-phosphate; (S)-Malate; 3-Phospho-D-glycerate; D-Ribulose 5-phosphate; D-Xylulose 5-phosphate; 3-Phospho-D-glyceroyl phosphate; D-Erythrose 4-phosphate; D-Fructose 1,6-bisphosphate; Sedoheptulose 1,7-bisphosphate; D-Ribulose 1,5-bisphosphate; Sedoheptulose 7-phosphate

Modules complete in this genome:
- CAM (Crassulacean acid metabolism), dark (M00168)

Related pathways:
- Glycolysis / Gluconeogenesis; Phenylalanine, tyrosine and tryptophan biosynthesis; Glyoxylate and dicarboxylate metabolism; Other carbon fixation pathways
